Fructose and mannose metabolism in Terriglobus roseus (strain DSM 18391 / NRRL B-41598 / KBS 63)
Subsystem of Path2Models BMID000000142588, a genome-scale metabolic model of Terriglobus roseus (strain DSM 18391 / NRRL B-41598 / KBS 63). It holds 11 reactions and 10 genes.
The model assigns no subsystems; reactions are grouped by the KEGG pathway of their KEGG reaction, so a group may be only a fragment of its pathway. Arrows are two-way because the pipeline did not curate directions.

reaction | equation | compartment | EC | gene rule | PMID
D-glyceraldehyde-3-phosphate aldose-ketose-isomerase | glycerone phosphate <-> D-glyceraldehyde 3-phosphate | intracellular | 5.3.1.1 | Terro_1399 | -
D-Fructose-1,6-bisphosphate 1-phosphohydrolase | H2O + D-fructofuranose 1,6-bisphosphate(4-) <-> beta-D-fructofuranose 6-phosphate(2-) + phosphate | intracellular | 3.1.3.11 | Terro_0758 | -
ATP:D-fructose 6-phosphotransferase | H(+) + ADP + beta-D-fructofuranose 6-phosphate(2-) <-> beta-D-fructofuranose + ATP | intracellular | 2.7.1.1, 2.7.1.4 | Terro_1381 or Terro_3093 | -
alpha-D-Glucose aldose-ketose-isomerase | alpha-D-glucose <-> beta-D-fructofuranose | intracellular | 5.3.1.5 | Terro_2798 | -
D-mannose-6-phosphate aldose-ketose-isomerase | beta-D-fructofuranose 6-phosphate(2-) <-> D-mannopyranose 6-phosphate(2-) | intracellular | 5.3.1.8 | Terro_4307 | -
ATP:D-fructose-6-phosphate 1-phosphotransferase | H(+) + D-fructofuranose 1,6-bisphosphate(4-) + ADP <-> ATP + beta-D-fructofuranose 6-phosphate(2-) | intracellular | 2.7.1.11 | Terro_0758 | -
diphosphate:D-fructose-6-phosphate 1-phosphotransferase | H(+) + D-fructofuranose 1,6-bisphosphate(4-) + phosphate <-> diphosphate(3-) + beta-D-fructofuranose 6-phosphate(2-) | intracellular | 2.7.1.90 | Terro_0758 | -
GDP-L-fucose:NADP+ 4-oxidoreductase (3,5-epimerizing) | H(+) + GDP-4-dehydro-6-deoxy-alpha-D-mannose(2-) + NADPH <-> GDP-beta-L-fucose(2-) + NADP(+) | intracellular | 1.1.1.271 | Terro_3207 | -
GDP-mannose 4,6-hydro-lyase (GDP-4-dehydro-6-deoxy-D-mannose-forming) | H2O + GDP-4-dehydro-6-deoxy-alpha-D-mannose(2-) <-> GDP-alpha-D-mannose | intracellular | 4.2.1.47 | Terro_3208 | -
GDP-D-mannose:NAD+ 6-oxidoreductase | H2O + 2 NAD(+) + GDP-alpha-D-mannose <-> 3 H(+) + 2 NADH(2-) + GDP-D-mannuronate | intracellular | 1.1.1.132 | Terro_2830 | -
ATP:L-rhamnulose 1-phosphotransferase | H(+) + L-rhamnulose 1-phosphate(2-) + ADP <-> L-rhamnulose + ATP | intracellular | 2.7.1.5 | Terro_0113 | -

Genes: Terro_1399, Terro_0758, Terro_2798, Terro_1381, Terro_3093, Terro_4307, Terro_3207, Terro_3208, Terro_0113, Terro_2830